Pseudoalteromonas haloplanktis TAC125 SEED model (ModelSEED/ProjectNotebooks): Aromatic amino acid degradation
Organism: Pseudoalteromonas translucida TAC125
4 reactions and 4 genes.

- O2 + Phenylpyruvate -> CO2 + 2-Hydroxyphenylacetate in the cytosol. Phenylpyruvate:oxygen oxidoreductase (hydroxylating,decarboxylating) (EC 1.13.11.27), encoded by peg.1419.
- O2 + L-Phenylalanine + Tetrahydrobiopterin -> H2O + L-Tyrosine + Dihydrobiopterin in the cytosol. L-Phenylalanine,tetrahydrobiopterin:oxygen oxidoreductase (EC 1.14.16.1), encoded by peg.1227.
- 2,4-Dihydroxyhept-2-enedioate -> H2O + 2-Oxohept-3-enedioate in the cytosol. rxn02883 (EC 4.2.1.-), encoded by peg.1333.
- H2O + NAD + 5-Carboxymethyl-2-hydroxymuconic semialdehyde <-> NADH + 2 H+ + 5-Carboxymethyl-2-hydroxymuconate in the cytosol. 5-carboxymethyl-2-hydroxymuconic-semialdehyde:NAD+ oxidoreductase (EC 1.2.1.45), encoded by peg.1331.

Genes: peg.1419, peg.1227, peg.1333, peg.1331